beta-Alanine metabolism in Sphingobacterium sp. (strain 21)
Subsystem of Path2Models BMID000000141825, a genome-scale metabolic model of Sphingobacterium sp. (strain 21). It holds 4 reactions and 5 genes.
The model assigns no subsystems; reactions are grouped by the KEGG pathway of their KEGG reaction, so a group may be only a fragment of its pathway. Arrows are two-way because the pipeline did not curate directions.

- H2O + 4-ammoniobutanal + NAD(+) ⇌ 2 H(+) + NADH(2-) + 4-aminobutanoate in the intracellular. 4-aminobutanal:NAD+ 1-oxidoreductase (EC 1.2.1.-, 1.2.1.19, 1.2.1.3), encoded by Sph21_1336.
- H2O + 3-ammoniopropanal + NAD(+) ⇌ 2 H(+) + NADH(2-) + beta-alanine zwitterion in the intracellular. 3-aminopropanal:NAD+ oxidoreductase (EC 1.2.1.-, 1.2.1.19, 1.2.1.3, 1.2.1.5, 1.2.1.8), encoded by Sph21_1336.
- H(+) + diphosphate(3-) + AMP + (R)-pantothenate ⇌ beta-alanine zwitterion + ATP + (R)-pantoate in the intracellular. (R)-Pantoate:beta-alanine ligase (AMP-forming) (EC 6.3.2.1), encoded by Sph21_1636 or MetaCyc_GH04_1656_MONOMER.
- H(+) + L-aspartate(1-) ⇌ CO(2) + beta-alanine zwitterion in the intracellular. L-aspartate 1-carboxy-lyase (beta-alanine-forming) (EC 4.1.1.11, 4.1.1.15), encoded by Sph21_1637 or MetaCyc_GH04_1657_MONOMER.

Genes: Sph21_1336, Sph21_1636, MetaCyc_GH04_1656_MONOMER, Sph21_1637, MetaCyc_GH04_1657_MONOMER